Glycolysis / Gluconeogenesis in Oligella urethralis
Subsystem of 90245.4 (emmamglass/PATHGENN), a genome-scale metabolic model of Oligella urethralis. It holds 21 reactions and 31 genes.
The model file names no subsystems; reactions are grouped by the subsystem or pathway that their identifiers have in BiGG, VMH, KEGG or MetaCyc, so a group may be only a fragment of its pathway.
The model names genes by KEGG entries, such as our:CEQ07_02765. These are probably homologs, not this organism's own genes.

1. Enzyme N6-(Dihydrolipoyl)Lysine:Nad+ Oxidoreductase; Dihydrolipoyl Dehydrogenase, EC 1.8.1.4
   Dihydrolipoamide-E + NAD <=> Enzyme N6-(lipoyl)lysine + NADH + H+  (cytosol)
   Genes: our:CEQ07_02765 or our:CEQ07_06000

2. Itp:Oxaloacetate Carboxy-Lyase (Adding Itp; Phosphoenolpyruvate-Forming), EC 4.1.1.32
   Oxaloacetate + ITP => IDP + CO2 + Phosphoenolpyruvate  (cytosol)
   Genes: tbz:BK011_03200

3. Gtp:Oxaloacetate Carboxy-Lyase (Adding Gtp;Phosphoenolpyruvate-Forming), EC 4.1.1.32
   Oxaloacetate + GTP <=> CO2 + GDP + Phosphoenolpyruvate  (cytosol)
   Genes: tbz:BK011_03200

4. 14-3-2-protein, EC 4.2.1.11
   2-Phospho-D-glycerate <=> H2O + Phosphoenolpyruvate  (cytosol)
   Genes: our:CEQ07_06545

5. 2-Phospho-D-glycerate 2,3-phosphomutase, EC 5.4.2.1, 5.4.2.11, 5.4.2.12
   3-Phosphoglycerate <=> 2-Phospho-D-glycerate  (cytosol)
   Genes: ppd:Ppro_0776 or our:CEQ07_03250 or our:CEQ07_01570

6. RXN-6182, EC 5.3.1.9
   6-O-phosphonato-alpha-D-glucopyranose <=> 6-O-phosphonato-beta-D-fructofuranose  (cytosol)
   Genes: our:CEQ07_00430

7. D-fructose 1,6-diphosphatase, EC 3.1.3.11
   1,6-di-O-phosphonato-beta-D-fructofuranose + H2O <=> Phosphate + 6-O-phosphonato-beta-D-fructofuranose  (cytosol)
   Genes: our:CEQ07_03415

8. ALCOHOL-DEHYDROG-RXN, EC 1.1.1.1, 1.1.1.71
   Ethanol + NAD <=> Acetaldehyde + NADH + H+  (cytosol)
   Genes: our:CEQ07_08630 or trb:HB776_05105 or ara:Arad_2774 or pact:CA264_20025 or our:CEQ07_11495

9. Aldehyde Dehydrogenase, Putative / Antiquitin, Putative, EC 1.2.1.3, 1.2.1.4, 1.2.1.5
   H2O + NADP + Acetaldehyde <=> NADPH + Acetate + 2 H+  (cytosol)
   Genes: our:CEQ07_01075

10. Acetyl-Coa Synthetase, EC 6.2.1.1
   ATP + CoA + Acetate => PPi + AMP + Acetyl-CoA + H+  (cytosol)
   Genes: our:CEQ07_07060

11. DIHYDLIPACETRANS-RXN, EC 2.3.1.12
   Acetyl-CoA + Dihydrolipoamide <=> S-Acetyldihydrolipoamide + CoA  (cytosol)
   Genes: our:CEQ07_06005 or dor:Desor_4331

12. 2-(alpha-Hydroxyethyl)thiamine diphosphate:lipoamide, EC 1.2.4.1
   Lipoamide + 2-Hydroxyethyl-ThPP <=> TPP + S-Acetyldihydrolipoamide  (cytosol)
   Genes: our:CEQ07_06010

13. pyruvate dehydrogenase E1 component alpha subunit, EC 1.2.4.1, 2.2.1.6, 4.1.1.1
   Pyruvate + TPP + H+ => CO2 + 2-Hydroxyethyl-ThPP  (cytosol)
   Genes: our:CEQ07_09420 or our:CEQ07_11500 or our:CEQ07_09415 or our:CEQ07_06010

14. Acetate--Coa Ligase (Adp-Forming), EC 6.2.1.13
   ATP + CoA + Acetate <=> ADP + Phosphate + Acetyl-CoA  (cytosol)
   Genes: mpd:MCP_0449

15. Phosphoglucomutase, EC 5.4.2.2, 5.4.2.5
   Glucose-1-phosphate <=> D-glucose-6-phosphate  (cytosol)
   Genes: our:CEQ07_09705 or salx:SALLE_v1c03860

16. Glucose-6-Phosphate Isomerase, EC 5.1.3.15, 5.3.1.9
   D-glucose-6-phosphate <=> beta-D-Glucose 6-phosphate  (cytosol)
   Genes: our:CEQ07_00430 or stem:CLM74_21050 or xph:XppCFBP6546_12735

17. Glucose-6-Phosphate Isomerase, EC 5.3.1.9
   beta-D-Glucose 6-phosphate <=> D-fructose-6-phosphate  (cytosol)
   Genes: our:CEQ07_00430

18. 3-PGK, EC 2.7.2.3
   ATP + 3-Phosphoglycerate <=> ADP + 1,3-Bisphospho-D-glycerate  (cytosol)
   Genes: our:CEQ07_02675

19. 3-phosphoglyceraldehyde dehydrogenase, EC 1.2.1.12, 1.2.1.59
   NAD + Phosphate + Glyceraldehyde3-phosphate <=> 1,3-Bisphospho-D-glycerate + NADH + H+  (cytosol)
   Genes: our:CEQ07_02670

20. 1,6-Diphosphofructose aldolase, EC 4.1.2.13
   1,6-di-O-phosphonato-beta-D-fructofuranose <=> Glycerone-phosphate + Glyceraldehyde3-phosphate  (cytosol)
   Genes: our:CEQ07_09045

21. Triosephosphate Isomerase, EC 5.3.1.1
   Glyceraldehyde3-phosphate <=> Glycerone-phosphate  (cytosol)
   Genes: our:CEQ07_03710

Genes: our:CEQ07_02765, our:CEQ07_06000, our:CEQ07_02670, our:CEQ07_03710, tbz:BK011_03200, ppd:Ppro_0776, our:CEQ07_03250, our:CEQ07_01570, our:CEQ07_06005, dor:Desor_4331, our:CEQ07_00430, stem:CLM74_21050, xph:XppCFBP6546_12735, our:CEQ07_09420, our:CEQ07_11500, our:CEQ07_09415, our:CEQ07_06010, our:CEQ07_08630, trb:HB776_05105, ara:Arad_2774, pact:CA264_20025, our:CEQ07_11495, our:CEQ07_09705, salx:SALLE_v1c03860, our:CEQ07_02675, our:CEQ07_06545, our:CEQ07_03415, our:CEQ07_09045, our:CEQ07_01075, our:CEQ07_07060, mpd:MCP_0449